# Phenylalanine, tyrosine and tryptophan biosynthesis - Asticcacaulis sp. DW145
KEGG pathway astd00400
Organism: Asticcacaulis sp. DW145 (Prokaryotes > Bacteria > Alphaproteobacteria > Asticcacaulis)
Derived from the reference map by orthology, which does not show that the pathway is active here.
Only part of this genome's gene assignments is listed here.
Class: Metabolism > Amino acid metabolism

Shikimate pathway, phosphoenolpyruvate + erythrose-4P => chorismate (module M00022, complete in this genome):
(1) Phosphoenolpyruvate + D-Erythrose 4-phosphate => 2-Dehydro-3-deoxy-D-arabino-heptonate 7-phosphate. Phosphoenolpyruvate + D-Erythrose 4-phosphate + H2O <=> 2-Dehydro-3-deoxy-D-arabino-heptonate 7-phosphate + Orthophosphate (R01826, EC 2.5.1.54). Catalysed by 3-deoxy-7-phosphoheptulonate synthase: ATDW_13590.
(2) 2-Dehydro-3-deoxy-D-arabino-heptonate 7-phosphate => 3-Dehydroquinate. 2-Dehydro-3-deoxy-D-arabino-heptonate 7-phosphate <=> 3-Dehydroquinate + Orthophosphate (R03083, EC 4.2.3.4). Catalysed by 3-dehydroquinate synthase: ATDW_32850.
(3) 3-Dehydroquinate <=> 3-Dehydroshikimate. 3-Dehydroquinate <=> 3-Dehydroshikimate + H2O (R03084, EC 4.2.1.10). Catalysed by 3-dehydroquinate dehydratase II: aroQ (ATDW_30110).
(4) 3-Dehydroshikimate <=> Shikimate. Shikimate + NADP+ <=> 3-Dehydroshikimate + NADPH + H+ (R02413, EC 1.1.1.25). Catalysed by shikimate dehydrogenase: ATDW_00760.
(5) Shikimate => Shikimate 3-phosphate. ATP + Shikimate <=> ADP + Shikimate 3-phosphate (R02412, EC 2.7.1.71). Catalysed by shikimate kinase: ATDW_32840.
(6) Shikimate 3-phosphate <=> 5-O-(1-Carboxyvinyl)-3-phosphoshikimate. Phosphoenolpyruvate + Shikimate 3-phosphate <=> Orthophosphate + 5-O-(1-Carboxyvinyl)-3-phosphoshikimate (R03460, EC 2.5.1.19). Catalysed by 3-phosphoshikimate 1-carboxyvinyltransferase: ATDW_17650.
(7) 5-O-(1-Carboxyvinyl)-3-phosphoshikimate => Chorismate. 5-O-(1-Carboxyvinyl)-3-phosphoshikimate <=> Chorismate + Orthophosphate (R01714, EC 4.2.3.5). Catalysed by chorismate synthase: aroC (ATDW_32120).

Tryptophan biosynthesis, chorismate => tryptophan (module M00023, complete in this genome):
(1) Chorismate => Anthranilate. Chorismate + Ammonia <=> Anthranilate + Pyruvate + H2O (R00985, EC 4.1.3.27). Catalysed by anthranilate synthase component I: trpE (ATDW_29020); anthranilate synthase component II: ATDW_28630. Alternatively: Chorismate + L-Glutamine <=> Anthranilate + Pyruvate + L-Glutamate (R00986, EC 4.1.3.27). Catalysed by anthranilate synthase component I: trpE; anthranilate synthase component II: ATDW_28630.
(2) Anthranilate <=> N-(5-Phospho-D-ribosyl)anthranilate. N-(5-Phospho-D-ribosyl)anthranilate + Diphosphate <=> Anthranilate + 5-Phospho-alpha-D-ribose 1-diphosphate (R01073, EC 2.4.2.18). Catalysed by anthranilate phosphoribosyltransferase: trpD (ATDW_28620).
(3) N-(5-Phospho-D-ribosyl)anthranilate <=> 1-(2-Carboxyphenylamino)-1-deoxy-D-ribulose 5-phosphate (R03509, EC 5.3.1.24). Catalysed by phosphoribosylanthranilate isomerase: ATDW_22020.
(4) 1-(2-Carboxyphenylamino)-1-deoxy-D-ribulose 5-phosphate <=> Indoleglycerol phosphate. 1-(2-Carboxyphenylamino)-1-deoxy-D-ribulose 5-phosphate <=> Indoleglycerol phosphate + CO2 + H2O (R03508, EC 4.1.1.48). Catalysed by indole-3-glycerol phosphate synthase: trpC (ATDW_28610).
(5) Indoleglycerol phosphate <=> L-Tryptophan. L-Serine + Indoleglycerol phosphate <=> L-Tryptophan + D-Glyceraldehyde 3-phosphate + H2O (R02722, EC 4.2.1.20). Catalysed by tryptophan synthase alpha chain: ATDW_22000.

Phenylalanine biosynthesis, chorismate => phenylpyruvate => phenylalanine (module M00024, partly present):
(1) Chorismate <=> Prephenate. Reaction R01715.
(2) Prephenate => Phenylpyruvate. Prephenate <=> Phenylpyruvate + H2O + CO2 (R01373, EC 4.2.1.51). Catalysed by prephenate dehydratase: ATDW_03240.
(3) Phenylpyruvate <=> L-Phenylalanine. L-Phenylalanine + 2-Oxoglutarate <=> Phenylpyruvate + L-Glutamate (R00694, EC 2.6.1.1, 2.6.1.57, 2.6.1.9). Catalysed by aspartate aminotransferase: ATDW_06710; histidinol-phosphate aminotransferase: ATDW_03410; aromatic-amino-acid transaminase: ATDW_22860.

Further reactions:
- 3-(4-Hydroxyphenyl)pyruvate <=> L-Tyrosine. L-Tyrosine + 2-Oxoglutarate <=> 3-(4-Hydroxyphenyl)pyruvate + L-Glutamate (R00734, EC 2.6.1.1, 2.6.1.57, 2.6.1.9). Catalysed by aspartate aminotransferase: ATDW_06710; histidinol-phosphate aminotransferase: ATDW_03410; aromatic-amino-acid transaminase: ATDW_22860.
- Prephenate => L-Arogenate. Oxaloacetate + L-Arogenate <=> L-Aspartate + Prephenate (R01731, EC 2.6.1.57). Catalysed by aromatic-amino-acid transaminase: ATDW_22860.
- L-Arogenate => L-Phenylalanine. L-Arogenate <=> L-Phenylalanine + H2O + CO2 (R00691, EC 4.2.1.51). Catalysed by prephenate dehydratase: ATDW_03240.
- Indoleglycerol phosphate <=> Indole. Indoleglycerol phosphate <=> Indole + D-Glyceraldehyde 3-phosphate (R02340, EC 4.2.1.20). Catalysed by tryptophan synthase alpha chain: ATDW_22000.
- Indole => L-Tryptophan. L-Serine + Indole <=> L-Tryptophan + H2O (R00674, EC 4.2.1.20). Catalysed by tryptophan synthase alpha chain: ATDW_22000.
- L-Phenylalanine => L-Tyrosine. Tetrahydrobiopterin + L-Phenylalanine + Oxygen <=> Dihydrobiopterin + L-Tyrosine + H2O (R01795, EC 1.14.16.1). Catalysed by phenylalanine-4-hydroxylase: ATDW_04900.

Modules complete in this genome:
- Shikimate pathway, phosphoenolpyruvate + erythrose-4P => chorismate (M00022)
- Tryptophan biosynthesis, chorismate => tryptophan (M00023)
